Flagellar assembly - Streptococcus pneumoniae OXC141 (serotype 3)
KEGG pathway snx02040
Organism: Streptococcus pneumoniae OXC141 (serotype 3) (Prokaryotes > Bacteria > Bacilli > Streptococcus)
Derived from the reference map by orthology, which does not show that the pathway is active here.
Class: Cellular Processes > Cell motility

[Genes]
* SPNOXC01900: extracellular solute-binding protein [K02424]
* rpoD (SPNOXC09840): RNA polymerase sigma factor RpoD [K03086]
